Glutamate metabolism in Thiobacillus denitrificans ATCC 25259
Subsystem of EMBL GEMs Thiobacillus denitrificans ATCC 25259, a genome-scale metabolic model of Thiobacillus denitrificans ATCC 25259. It holds 3 reactions and 4 genes.
The model file names no subsystems; reactions are grouped by the subsystem or pathway that their identifiers have in BiGG, VMH, KEGG or MetaCyc, so a group may be only a fragment of its pathway.

- ATP + L-Glutamate + Ammonium -> ADP + L-Glutamine + H+ + Phosphate in the cytosol. Glutamine synthetase (EC 6.3.1.2), encoded by WP_011313015.1.
- L-Glutamine + H2O -> L-Glutamate + Ammonium in the cytosol. Glutaminase (EC 6.3.5.5), encoded by WP_011312058.1.
- 2-Oxoglutarate + L-Glutamine + H+ + NADPH -> 2 L-Glutamate + NADP+ in the cytosol. Glutamate synthase (NADPH) (EC 1.4.1.13), encoded by WP_011313279.1 and WP_011313280.1.